Carbon fixation in photosynthetic organisms in Bifidobacterium animalis
Subsystem of Bifidobacterium_animalis_subsp__lactis_DSM_10140_SEED_model (Waschina/gapseqEval), a genome-scale metabolic model of Bifidobacterium animalis. It holds 3 reactions and 3 genes.
The model file names no subsystems; reactions are grouped by the subsystem or pathway that their identifiers have in BiGG, VMH, KEGG or MetaCyc, so a group may be only a fragment of its pathway.

reaction | equation | compartment | EC | gene rule | PMID
Sedoheptulose 1,7-bisphosphate D-glyceraldehyde-3-phosphate-lyase | Sedoheptulose 1,7-bisphosphate ⇌ Glycerone-phosphate + D-Erythrose4-phosphate | cytosol_0 | 4.1.2.-, 4.1.2.13 | fig|555970.3.peg.125 | -
D Fructose 6 phosphate D glyceraldehyde 3 phosphate glycolaldehyde transferase | D-fructose-6-phosphate + Glyceraldehyde3-phosphate ⇌ D-Xylulose5-phosphate + D-Erythrose4-phosphate | cytosol_0 | 2.2.1.1 | fig|555970.3.peg.839 | -
D fructose 6 phosphate D erythrose 4 phosphate lyase adding phosphate acetyl phosphate forming | Phosphate + D-fructose-6-phosphate → H2O + Acetylphosphate + D-Erythrose4-phosphate | cytosol_0 | 4.1.2.22 | fig|555970.3.peg.969 | -